Pathway: D-Amino acid metabolism - Staphylococcus epidermidis ATCC 12228
KEGG pathway sep00470
Organism: Staphylococcus epidermidis ATCC 12228 (Prokaryotes > Bacteria > Bacilli > Staphylococcus)
Genes are placed on KEGG's reference pathway by orthology. The organism may not use every step.
Class: Metabolism > Metabolism of other amino acids

Staphylopine biosynthesis, L-histidine => staphylopine (module M00949, complete in this genome):
(1) L-Histidine <=> D-Histidine (R12313, EC 5.1.1.24). Catalysed by histidine racemase: SE_0201.
(2) D-Histidine => (2S)-2-Amino-4-{[(1R)-1-carboxy-2-(1H-imidazol-4-yl)ethyl]amino}butanoate. S-Adenosyl-L-methionine + D-Histidine <=> (2S)-2-Amino-4-{[(1R)-1-carboxy-2-(1H-imidazol-4-yl)ethyl]amino}butanoate + 5'-Methylthioadenosine (R12341, EC 2.5.1.152). Catalysed by histidine 2-aminobutanoyltransferase: SE_0202.
(3) (2S)-2-Amino-4-{[(1R)-1-carboxy-2-(1H-imidazol-4-yl)ethyl]amino}butanoate => Staphylopine. Staphylopine + NADP+ + H2O <=> (2S)-2-Amino-4-{[(1R)-1-carboxy-2-(1H-imidazol-4-yl)ethyl]amino}butanoate + Pyruvate + NADPH + H+ (R12237, EC 1.5.1.52). Catalysed by staphylopine/pseudopaline/yersinopine dehydrogenase: SE_0203.

Further reactions:
D-Ornithine <=> 5-Amino-2-oxopentanoic acid. D-Ornithine + 2-Oxo acid <=> 5-Amino-2-oxopentanoic acid + D-Amino acid (R02459, EC 2.6.1.21). Catalysed by D-alanine transaminase: SE_1423.
D-Arginine <=> 5-Guanidino-2-oxopentanoate. D-Arginine + 2-Oxo acid <=> 5-Guanidino-2-oxopentanoate + D-Amino acid (R02924, EC 2.6.1.21). Catalysed by D-alanine transaminase: SE_1423.
L-Alanine <=> D-Alanine (R00401, EC 5.1.1.1). Catalysed by alanine racemase: SE_1079, SE_1674.
D-Alanine <=> Pyruvate. D-Alanine + 2-Oxoglutarate <=> Pyruvate + D-Glutamate (R01148, EC 2.6.1.21). Catalysed by D-alanine transaminase: SE_1423.
D-Alanine => D-Alanyl-D-alanine. ATP + 2 D-Alanine <=> ADP + Orthophosphate + D-Alanyl-D-alanine (R01150, EC 6.3.2.4). Catalysed by D-alanine-D-alanine ligase: SE_1681.
D-Alanine <=> Pyruvate. D-Amino acid + Pyruvate <=> 2-Oxo acid + D-Alanine (R01344, EC 2.6.1.21). Catalysed by D-alanine transaminase: SE_1423.
D-Alanine => O-D-Alanyl-poly(ribitol phosphate). ATP + D-Alanine + Poly(ribitol phosphate) <=> AMP + Diphosphate + O-D-Alanyl-poly(ribitol phosphate) (R02718, EC 6.1.1.13). Catalysed by D-alanine--poly(phosphoribitol) ligase subunit 1: SE_0624; D-alanine--poly(phosphoribitol) ligase subunit 2: SE_0626.
D-Glutamine => D-Glutamate. D-Glutamine + H2O <=> D-Glutamate + Ammonia (R01579, EC 3.5.1.2). Catalysed by phosphoribosylformylglycinamidine synthase subunit PurQ / glutaminase: SE_0766.
D-Glutamate => UDP-N-acetylmuramoyl-L-alanyl-D-glutamate. ATP + UDP-N-acetylmuramoyl-L-alanine + D-Glutamate <=> ADP + Orthophosphate + UDP-N-acetylmuramoyl-L-alanyl-D-glutamate (R02783, EC 6.3.2.9). Catalysed by UDP-N-acetylmuramoylalanine--D-glutamate ligase: SE_0858.
L-Glutamate <=> D-Glutamate (R00260, EC 5.1.1.3). Catalysed by glutamate racemase: SE_0843.
L-Ornithine <=> D-Ornithine (R00672, EC 5.1.1.12). Catalysed by ornithine racemase: SE_1769.
D-Phenylalanine <=> Phenylpyruvate. D-Phenylalanine + 2-Oxoglutarate <=> Phenylpyruvate + D-Glutamate (R01582, EC 2.6.1.21). Catalysed by D-alanine transaminase: SE_1423.
meso-2,6-Diaminoheptanedioate => L-Lysine. meso-2,6-Diaminoheptanedioate <=> L-Lysine + CO2 (R00451, EC 4.1.1.20). Catalysed by diaminopimelate decarboxylase: SE_1080.
D-Lysine => 6-Amino-2-oxohexanoate. D-Lysine + 2-Oxo acid <=> 6-Amino-2-oxohexanoate + D-Amino acid (R02851, EC 2.6.1.21). Catalysed by D-alanine transaminase: SE_1423.
Pseudopaline + NADP+ + H2O <=> N-[(3S)-3-Amino-3-carboxypropyl]-L-histidine + 2-Oxoglutarate + NADPH + H+ (R13703). Catalysed by staphylopine/pseudopaline/yersinopine dehydrogenase: SE_0203.

Modules complete in this genome:
Staphylopine biosynthesis, L-histidine => staphylopine (M00949)
